One subsystem of EMBL GEMs Pyramidobacter piscolens W5455, a genome-scale metabolic model of Pyramidobacter piscolens W5455: 124 reactions and 15 genes.
The model file names no subsystems; reactions are grouped by the subsystem or pathway that their identifiers have in BiGG, VMH, KEGG or MetaCyc, so a group may be only a fragment of its pathway.

1. 2-acyl-glycerophospho-glycerol acyltransferase (n-C14:1)
   2-Acyl-sn-glycero-3-phosphoglycerol (n-C14:1) + ATP + Tetradecenoate (n-C14:1) → AMP + Phosphatidylglycerol (ditetradec-7-enoyl, n-C14:1) + Diphosphate  (cytosol)

2. Acyl-(acyl carrier protein):phosphate acyltransferase (C12:0)
   Dodecanoyl-ACP (n-C12:0ACP) + H+ + Phosphate → Acyl carrier protein + Dodecanoly-phosphate (n-C12:0)  (cytosol)
   Genes: plsX [WP_009164751_1] or (plsX [WP_009164751_1] and acpP [WP_009164755_1])

3. Acyl-phosphate:glycerol-3-phosphate acyltransferase (C12:0)
   Dodecanoly-phosphate (n-C12:0) + Glycerol 3-phosphate → 1-dodecanoyl-sn-glycerol 3-phosphate + H+ + Phosphate  (cytosol)
   Genes: plsY [WP_009163541_1]

4. 1-tetradecanoyl-sn-glycerol 3-phosphate O-acyltransferase (n-C12:0), EC 2.3.1.51
   1-dodecanoyl-sn-glycerol 3-phosphate + Dodecanoyl-ACP (n-C12:0ACP) → Acyl carrier protein + 1,2-didodecanoyl-sn-glycerol 3-phosphate  (cytosol)
   Genes: MWL86_RS07855 [WP_009163579_1]

5. CDP-diacylglycerol synthetase (n-C12:0), EC 2.7.7.41
   CTP + H+ + 1,2-didodecanoyl-sn-glycerol 3-phosphate → CDP-1,2-didodecanoylglycerol + Diphosphate  (cytosol)
   Genes: MWL86_RS05005 [WP_009165826_1] or WP_083798275.1

6. Phosphatidylglycerol synthase (n-C12:0), EC 2.7.8.5
   CDP-1,2-didodecanoylglycerol + Glycerol 3-phosphate → CMP + H+ + Phosphatidylglycerophosphate (didodecanoyl, n-C12:0)  (cytosol)
   Genes: pgsA [WP_009165208_1]

7. Phosphatidylglycerol phosphate phosphatase (n-C14:0), EC 3.1.3.27
   H2O + Phosphatidylglycerophosphate (didodecanoyl, n-C12:0) → Phosphatidylglycerol (didodecanoyl, n-C12:0) + Phosphate  (cytosol)
   Genes: MWL86_RS00215 [WP_009164098_1]

8. Phosphatidylserine syntase (n-C12:0), EC 2.7.8.8
   CDP-1,2-didodecanoylglycerol + L-Serine → CMP + H+ + Phosphatidylserine (didodecanoyl, n-C12:0)  (cytosol)
   Genes: WP_040551094.1

9. Phosphatidylserine decarboxylase (n-C12:0), EC 4.1.1.65
   H+ + Phosphatidylserine (didodecanoyl, n-C12:0) → CO2 + Phosphatidylethanolamine (didodecanoyl, n-C12:0)  (cytosol)
   Genes: MWL86_RS04735 [WP_009165672_1]

10. Acyl-(acyl carrier protein):phosphate acyltransferase (C14:0)
   H+ + Myristoyl-ACP (n-C14:0ACP) + Phosphate → Acyl carrier protein + Tetradecanoyl-phosphate (n-C14:0)  (cytosol)
   Genes: plsX [WP_009164751_1] or (plsX [WP_009164751_1] and acpP [WP_009164755_1])

11. Acyl-phosphate:glycerol-3-phosphate acyltransferase (C14:0)
   Glycerol 3-phosphate + Tetradecanoyl-phosphate (n-C14:0) → 1-tetradecanoyl-sn-glycerol 3-phosphate + H+ + Phosphate  (cytosol)
   Genes: plsY [WP_009163541_1]

12. 1-tetradecanoyl-sn-glycerol 3-phosphate O-acyltransferase (n-C14:0), EC 2.3.1.51
   1-tetradecanoyl-sn-glycerol 3-phosphate + Myristoyl-ACP (n-C14:0ACP) → Acyl carrier protein + 1,2-ditetradecanoyl-sn-glycerol 3-phosphate  (cytosol)
   Genes: MWL86_RS07855 [WP_009163579_1]

13. CDP-diacylglycerol synthetase (n-C14:0), EC 2.7.7.41
   CTP + H+ + 1,2-ditetradecanoyl-sn-glycerol 3-phosphate → CDP-1,2-ditetradecanoylglycerol + Diphosphate  (cytosol)
   Genes: MWL86_RS05005 [WP_009165826_1] or WP_083798275.1

14. Phosphatidylglycerol synthase (n-C14:0)
   CDP-1,2-ditetradecanoylglycerol + Glycerol 3-phosphate → CMP + H+ + Phosphatidylglycerophosphate (ditetradecanoyl, n-C14:0)  (cytosol)
   Genes: pgsA [WP_009165208_1]

15. Phosphatidylglycerol phosphate phosphatase (n-C14:0)
   H2O + Phosphatidylglycerophosphate (ditetradecanoyl, n-C14:0) → Phosphatidylglycerol (ditetradecanoyl, n-C14:0) + Phosphate  (cytosol)
   Genes: MWL86_RS00215 [WP_009164098_1]

16. Phosphatidylserine syntase (n-C14:0)
   CDP-1,2-ditetradecanoylglycerol + L-Serine → CMP + H+ + Phosphatidylserine (ditetradecanoyl, n-C14:0)  (cytosol)
   Genes: WP_040551094.1

17. Phosphatidylserine decarboxylase (n-C14:0)
   H+ + Phosphatidylserine (ditetradecanoyl, n-C14:0) → CO2 + Phosphatidylethanolamine (ditetradecanoyl, n-C14:0)  (cytosol)
   Genes: MWL86_RS04735 [WP_009165672_1]

18. Acyl-(acyl carrier protein):phosphate acyltransferase (C14:1)
   H+ + Phosphate + Cis-tetradec-7-enoyl-[acyl-carrier protein] (n-C14:1) → Acyl carrier protein + Tetradecanoyl-phosphate (n-C14:1)  (cytosol)
   Genes: plsX [WP_009164751_1] or (plsX [WP_009164751_1] and acpP [WP_009164755_1])

19. Acyl-phosphate:glycerol-3-phosphate acyltransferase (C14:1)
   Glycerol 3-phosphate + Tetradecanoyl-phosphate (n-C14:1) → 1-tetradec-7-enoyl-sn-glycerol 3-phosphate + H+ + Phosphate  (cytosol)
   Genes: plsY [WP_009163541_1]

20. 1-tetradec-7-enoyl-sn-glycerol 3-phosphate O-acyltransferase (n-C14:1), EC 2.3.1.51
   1-tetradec-7-enoyl-sn-glycerol 3-phosphate + Cis-tetradec-7-enoyl-[acyl-carrier protein] (n-C14:1) → Acyl carrier protein + 1,2-ditetradec-7-enoyl-sn-glycerol 3-phosphate  (cytosol)
   Genes: MWL86_RS07855 [WP_009163579_1]

21. CDP-diacylglycerol synthetase (n-C14:1), EC 2.7.7.41
   CTP + H+ + 1,2-ditetradec-7-enoyl-sn-glycerol 3-phosphate → CDP-1,2-ditetradec-7-enoylglycerol + Diphosphate  (cytosol)
   Genes: WP_083798275.1

22. Phosphatidylglycerol synthase (n-C14:1)
   CDP-1,2-ditetradec-7-enoylglycerol + Glycerol 3-phosphate → CMP + H+ + Phosphatidylglycerophosphate (ditetradec-7-enoyl, n-C14:1)  (cytosol)
   Genes: pgsA [WP_009165208_1]

23. Phosphatidylglycerol phosphate phosphatase (n-C14:1)
   H2O + Phosphatidylglycerophosphate (ditetradec-7-enoyl, n-C14:1) → Phosphatidylglycerol (ditetradec-7-enoyl, n-C14:1) + Phosphate  (cytosol)
   Genes: MWL86_RS00215 [WP_009164098_1]

24. Phosphatidylserine syntase (n-C14:1)
   CDP-1,2-ditetradec-7-enoylglycerol + L-Serine → CMP + H+ + Phosphatidylserine (ditetradec-7-enoyl, n-C14:1)  (cytosol)
   Genes: WP_040551094.1

25. Phosphatidylserine decarboxylase (n-C14:1)
   H+ + Phosphatidylserine (ditetradec-7-enoyl, n-C14:1) → CO2 + Phosphatidylethanolamine (ditetradec-7-enoyl, n-C14:1)  (cytosol)
   Genes: MWL86_RS04735 [WP_009165672_1]

26. Acyl-(acyl carrier protein):phosphate acyltransferase (C16:0)
   H+ + Palmitoyl-ACP (n-C16:0ACP) + Phosphate → Acyl carrier protein + Hexadecanoyl-phosphate (n-C16:0)  (cytosol)
   Genes: plsX [WP_009164751_1] or (plsX [WP_009164751_1] and acpP [WP_009164755_1])

27. Acyl-phosphate:glycerol-3-phosphate acyltransferase (C16:0)
   Glycerol 3-phosphate + Hexadecanoyl-phosphate (n-C16:0) → 1-hexadecanoyl-sn-glycerol 3-phosphate + H+ + Phosphate  (cytosol)
   Genes: plsY [WP_009163541_1]

28. 1-hexadecanoyl-sn-glycerol 3-phosphate O-acyltransferase (n-C16:0), EC 2.3.1.51
   1-hexadecanoyl-sn-glycerol 3-phosphate + Palmitoyl-ACP (n-C16:0ACP) → Acyl carrier protein + 1,2-dihexadecanoyl-sn-glycerol 3-phosphate  (cytosol)
   Genes: MWL86_RS07855 [WP_009163579_1]

29. CDP-diacylglycerol synthetase (n-C16:0), EC 2.7.7.41
   CTP + H+ + 1,2-dihexadecanoyl-sn-glycerol 3-phosphate → CDP-1,2-dihexadecanoylglycerol + Diphosphate  (cytosol)
   Genes: MWL86_RS05005 [WP_009165826_1] or WP_083798275.1

30. Phosphatidylglycerol synthase (n-C16:0), EC 2.7.8.5
   CDP-1,2-dihexadecanoylglycerol + Glycerol 3-phosphate → CMP + H+ + Phosphatidylglycerophosphate (dihexadecanoyl, n-C16:0)  (cytosol)
   Genes: pgsA [WP_009165208_1]

31. Phosphatidylglycerol phosphate phosphatase (n-C16:0), EC 3.1.3.27
   H2O + Phosphatidylglycerophosphate (dihexadecanoyl, n-C16:0) → Phosphatidylglycerol (dihexadecanoyl, n-C16:0) + Phosphate  (cytosol)
   Genes: MWL86_RS00215 [WP_009164098_1]

32. Phosphatidylserine syntase (n-C16:0), EC 2.7.8.8
   CDP-1,2-dihexadecanoylglycerol + L-Serine → CMP + H+ + Phosphatidylserine (dihexadecanoyl, n-C16:0)  (cytosol)
   Genes: WP_040551094.1

33. Phosphatidylserine decarboxylase (n-C16:0), EC 4.1.1.65
   H+ + Phosphatidylserine (dihexadecanoyl, n-C16:0) → CO2 + Phosphatidylethanolamine (dihexadecanoyl, n-C16:0)  (cytosol)
   Genes: MWL86_RS04735 [WP_009165672_1]

34. Acyl-(acyl carrier protein):phosphate acyltransferase (C16:1)
   H+ + Cis-hexadec-9-enoyl-[acyl-carrier protein] (n-C16:1) + Phosphate → Acyl carrier protein + Hexadecanoyl-phosphate (n-C16:1)  (cytosol)
   Genes: plsX [WP_009164751_1] or (plsX [WP_009164751_1] and acpP [WP_009164755_1])

35. Acyl-phosphate:glycerol-3-phosphate acyltransferase (C16:1)
   Glycerol 3-phosphate + Hexadecanoyl-phosphate (n-C16:1) → 1-hexadec-9-enoyl-sn-glycerol 3-phosphate + H+ + Phosphate  (cytosol)
   Genes: plsY [WP_009163541_1]

36. 1-hexadec-7-enoyl-sn-glycerol 3-phosphate O-acyltransferase (n-C16:1), EC 2.3.1.51
   1-hexadec-9-enoyl-sn-glycerol 3-phosphate + Cis-hexadec-9-enoyl-[acyl-carrier protein] (n-C16:1) → Acyl carrier protein + 1,2-dihexadec-9-enoyl-sn-glycerol 3-phosphate  (cytosol)
   Genes: MWL86_RS07855 [WP_009163579_1]

37. CDP-diacylglycerol synthetase (n-C16:1), EC 2.7.7.41
   CTP + H+ + 1,2-dihexadec-9-enoyl-sn-glycerol 3-phosphate → CDP-1,2-dihexadec-9-enoylglycerol + Diphosphate  (cytosol)
   Genes: MWL86_RS05005 [WP_009165826_1] or WP_083798275.1

38. Phosphatidylglycerol synthase (n-C16:1), EC 2.7.8.5
   CDP-1,2-dihexadec-9-enoylglycerol + Glycerol 3-phosphate → CMP + H+ + Phosphatidylglycerophosphate (dihexadec-9-enoyl, n-C16:1)  (cytosol)
   Genes: pgsA [WP_009165208_1]

39. Phosphatidylglycerol phosphate phosphatase (n-C16:1), EC 3.1.3.27
   H2O + Phosphatidylglycerophosphate (dihexadec-9-enoyl, n-C16:1) → Phosphatidylglycerol (dihexadec-9-enoyl, n-C16:1) + Phosphate  (cytosol)
   Genes: MWL86_RS00215 [WP_009164098_1]

40. Phosphatidylserine syntase (n-C16:1), EC 2.7.8.8
   CDP-1,2-dihexadec-9-enoylglycerol + L-Serine → CMP + H+ + Phosphatidylserine (dihexadec-9-enoyl, n-C16:1)  (cytosol)
   Genes: WP_040551094.1

41. Phosphatidylserine decarboxylase (n-C16:1), EC 4.1.1.65
   H+ + Phosphatidylserine (dihexadec-9-enoyl, n-C16:1) → CO2 + Phosphatidylethanolamine (dihexadec-9enoyl, n-C16:1)  (cytosol)
   Genes: MWL86_RS04735 [WP_009165672_1]

42. Acyl-(acyl carrier protein):phosphate acyltransferase (C18:0)
   H+ + Octadecanoyl-ACP (n-C18:0ACP) + Phosphate → Acyl carrier protein + Octadecanoyl-phosphate (n-C18:0)  (cytosol)
   Genes: plsX [WP_009164751_1] or (plsX [WP_009164751_1] and acpP [WP_009164755_1])

43. Acyl-phosphate:glycerol-3-phosphate acyltransferase (C18:0)
   Glycerol 3-phosphate + Octadecanoyl-phosphate (n-C18:0) → 1-octadecanoyl-sn-glycerol 3-phosphate + H+ + Phosphate  (cytosol)
   Genes: plsY [WP_009163541_1]

44. 1-octadecanoyl-sn-glycerol 3-phosphate O-acyltransferase (n-C18:0), EC 2.3.1.51
   1-octadecanoyl-sn-glycerol 3-phosphate + Octadecanoyl-ACP (n-C18:0ACP) → Acyl carrier protein + 1,2-dioctadecanoyl-sn-glycerol 3-phosphate  (cytosol)
   Genes: MWL86_RS07855 [WP_009163579_1]

45. CDP-diacylglycerol synthetase (n-C18:0), EC 2.7.7.41
   CTP + H+ + 1,2-dioctadecanoyl-sn-glycerol 3-phosphate → CDP-1,2-dioctadecanoylglycerol + Diphosphate  (cytosol)
   Genes: MWL86_RS05005 [WP_009165826_1] or WP_083798275.1

46. Phosphatidylglycerol synthase (n-C18:0), EC 2.7.8.5
   CDP-1,2-dioctadecanoylglycerol + Glycerol 3-phosphate → CMP + H+ + Phosphatidylglycerophosphate (dioctadecanoyl, n-C18:0)  (cytosol)
   Genes: pgsA [WP_009165208_1]

47. Phosphatidylglycerol phosphate phosphatase (n-C18:0), EC 3.1.3.27
   H2O + Phosphatidylglycerophosphate (dioctadecanoyl, n-C18:0) → Phosphatidylglycerol (dioctadecanoyl, n-C18:0) + Phosphate  (cytosol)
   Genes: MWL86_RS00215 [WP_009164098_1]

48. Phosphatidylserine syntase (n-C18:0), EC 2.7.8.8
   CDP-1,2-dioctadecanoylglycerol + L-Serine → CMP + H+ + Phosphatidylserine (dioctadecanoyl, n-C18:0)  (cytosol)
   Genes: WP_040551094.1

49. Phosphatidylserine decarboxylase (n-C18:0), EC 4.1.1.65
   H+ + Phosphatidylserine (dioctadecanoyl, n-C18:0) → CO2 + Phosphatidylethanolamine (dioctadecanoyl, n-C18:0)  (cytosol)
   Genes: MWL86_RS04735 [WP_009165672_1]

50. Acyl-(acyl carrier protein):phosphate acyltransferase (C18:1)
   H+ + Cis-octadec-11-enoyl-[acyl-carrier protein] (n-C18:1) + Phosphate → Acyl carrier protein + Octadecanoyl-phosphate (n-C18:1)  (cytosol)
   Genes: plsX [WP_009164751_1] or (plsX [WP_009164751_1] and acpP [WP_009164755_1])

51. Acyl-phosphate:glycerol-3-phosphate acyltransferase (C18:1)
   Glycerol 3-phosphate + Octadecanoyl-phosphate (n-C18:1) → 1-octadec-11-enoyl-sn-glycerol 3-phosphate + H+ + Phosphate  (cytosol)
   Genes: plsY [WP_009163541_1]

52. 1-octadec-7-enoyl-sn-glycerol 3-phosphate O-acyltransferase (n-C18:1), EC 2.3.1.51
   1-octadec-11-enoyl-sn-glycerol 3-phosphate + Cis-octadec-11-enoyl-[acyl-carrier protein] (n-C18:1) → Acyl carrier protein + 1,2-dioctadec-11-enoyl-sn-glycerol 3-phosphate  (cytosol)
   Genes: MWL86_RS07855 [WP_009163579_1]

53. CDP-diacylglycerol synthetase (n-C18:1), EC 2.7.7.41
   CTP + H+ + 1,2-dioctadec-11-enoyl-sn-glycerol 3-phosphate → CDP-1,2-dioctadec-11-enoylglycerol + Diphosphate  (cytosol)
   Genes: MWL86_RS05005 [WP_009165826_1] or WP_083798275.1

54. Phosphatidylglycerol synthase (n-C18:1), EC 2.7.8.5
   CDP-1,2-dioctadec-11-enoylglycerol + Glycerol 3-phosphate → CMP + H+ + Phosphatidylglycerophosphate (dioctadec-11-enoyl, n-C18:1)  (cytosol)
   Genes: pgsA [WP_009165208_1]

55. Phosphatidylglycerol phosphate phosphatase (n-C18:1), EC 3.1.3.27
   H2O + Phosphatidylglycerophosphate (dioctadec-11-enoyl, n-C18:1) → Phosphatidylglycerol (dioctadec-11-enoyl, n-C18:1) + Phosphate  (cytosol)
   Genes: MWL86_RS00215 [WP_009164098_1]

56. Phosphatidylserine syntase (n-C18:1), EC 2.7.8.8
   CDP-1,2-dioctadec-11-enoylglycerol + L-Serine → CMP + H+ + Phosphatidylserine (dioctadec-11-enoyl, n-C18:1)  (cytosol)
   Genes: WP_040551094.1

57. Phosphatidylserine decarboxylase (n-C18:1), EC 4.1.1.65
   H+ + Phosphatidylserine (dioctadec-11-enoyl, n-C18:1) → CO2 + Phosphatidylethanolamine (dioctadec-11-enoyl, n-C18:1)  (cytosol)
   Genes: MWL86_RS04735 [WP_009165672_1]

58. Diacylglycerol kinase (n-C12:0)
   1,2-Diacyl-sn-glycerol (didodecanoyl, n-C12:0) + ATP → ADP + H+ + 1,2-didodecanoyl-sn-glycerol 3-phosphate  (cytosol)
   Genes: MWL86_RS00145 [WP_083798225_1]

59. Diacylglycerol kinase (n-C14:0)
   1,2-Diacyl-sn-glycerol (ditetradecanoyl, n-C14:0) + ATP → ADP + H+ + 1,2-ditetradecanoyl-sn-glycerol 3-phosphate  (cytosol)
   Genes: MWL86_RS00145 [WP_083798225_1]

60. Diacylglycerol kinase (n-C14:1)
   1,2-Diacyl-sn-glycerol (ditetradec-7-enoyl, n-C14:1) + ATP → ADP + H+ + 1,2-ditetradec-7-enoyl-sn-glycerol 3-phosphate  (cytosol)
   Genes: MWL86_RS00145 [WP_083798225_1]

61. Diacylglycerol kinase (n-C16:0), EC 2.7.1.107
   1,2-Diacyl-sn-glycerol (dihexadecanoyl, n-C16:0) + ATP → ADP + H+ + 1,2-dihexadecanoyl-sn-glycerol 3-phosphate  (cytosol)
   Genes: MWL86_RS00145 [WP_083798225_1]

62. Diacylglycerol kinase (n-C16:1)
   1,2-Diacyl-sn-glycerol (dihexadec-9-enoyl, n-C16:1) + ATP → ADP + H+ + 1,2-dihexadec-9-enoyl-sn-glycerol 3-phosphate  (cytosol)
   Genes: MWL86_RS00145 [WP_083798225_1]

63. Diacylglycerol kinase (n-C18:0)
   1,2-Diacyl-sn-glycerol (dioctadecanoyl, n-C18:0) + ATP → ADP + H+ + 1,2-dioctadecanoyl-sn-glycerol 3-phosphate  (cytosol)
   Genes: MWL86_RS00145 [WP_083798225_1]

64. Diacylglycerol kinase (n-C18:1)
   1,2-Diacyl-sn-glycerol (dioctadec-11-enoyl, n-C18:1) + ATP → ADP + H+ + 1,2-dioctadec-11-enoyl-sn-glycerol 3-phosphate  (cytosol)
   Genes: MWL86_RS00145 [WP_083798225_1]

65. Glycerol-3-phosphate acyltransferase (C12:0), EC 2.3.1.15
   Dodecanoyl-ACP (n-C12:0ACP) + Glycerol 3-phosphate → 1-dodecanoyl-sn-glycerol 3-phosphate + Acyl carrier protein  (cytosol)
   Genes: plsX [WP_009164751_1]

66. Glycerol-3-phosphate acyltransferase (C14:0), EC 2.3.1.15
   Glycerol 3-phosphate + Myristoyl-ACP (n-C14:0ACP) → 1-tetradecanoyl-sn-glycerol 3-phosphate + Acyl carrier protein  (cytosol)
   Genes: plsX [WP_009164751_1]

67. Glycerol-3-phosphate acyltransferase (C16:0), EC 2.3.1.15
   Glycerol 3-phosphate + Palmitoyl-ACP (n-C16:0ACP) → 1-hexadecanoyl-sn-glycerol 3-phosphate + Acyl carrier protein  (cytosol)
   Genes: plsX [WP_009164751_1]

68. Glycerol-3-phosphate acyltransferase (C16:1), EC 2.3.1.15
   Glycerol 3-phosphate + Cis-hexadec-9-enoyl-[acyl-carrier protein] (n-C16:1) → 1-hexadec-9-enoyl-sn-glycerol 3-phosphate + Acyl carrier protein  (cytosol)
   Genes: plsX [WP_009164751_1]

69. Glycerol-3-phosphate acyltransferase (C18:0), EC 2.3.1.15
   Glycerol 3-phosphate + Octadecanoyl-ACP (n-C18:0ACP) → 1-octadecanoyl-sn-glycerol 3-phosphate + Acyl carrier protein  (cytosol)
   Genes: plsX [WP_009164751_1]

70. Glycerol-3-phosphate acyltransferase (C18:1), EC 2.3.1.15
   Glycerol 3-phosphate + Cis-octadec-11-enoyl-[acyl-carrier protein] (n-C18:1) → 1-octadec-11-enoyl-sn-glycerol 3-phosphate + Acyl carrier protein  (cytosol)
   Genes: plsX [WP_009164751_1]

71. Glycerol-3-phosphate dehydrogenase (NAD), EC 1.1.1.94
   Glycerol 3-phosphate + NAD+ ⇌ Dihydroxyacetone phosphate + H+ + NADH  (cytosol)
   Genes: WP_009163601.1 or MWL86_RS06520 [WP_009164558_1]

72. Phosphatidylglycerol phosphate phosphatase (periplasm, n-C14:0), EC 3.1.3.27
   H2O + Phosphatidylglycerophosphate (didodecanoyl, n-C12:0) → Phosphatidylglycerol (didodecanoyl, n-C12:0) + Phosphate  (periplasm)
   Genes: MWL86_RS00215 [WP_009164098_1]

73. Cardiolipin synthase (periplasmic, n-C12:0)
   2 Phosphatidylglycerol (didodecanoyl, n-C12:0) ⇌ Cardiolipin (tetradodecanoyl, n-C12:0) + Glycerol  (periplasm)
   Genes: WP_009164209.1

74. Cardiolipin hydrolase (periplasm, n-C12:0)
   Cardiolipin (tetradodecanoyl, n-C12:0) + H2O → H+ + 1,2-didodecanoyl-sn-glycerol 3-phosphate + Phosphatidylglycerol (didodecanoyl, n-C12:0)  (periplasm)

75. Phosphatidate phosphatase (periplasmic, n-C12:0)
   H2O + 1,2-didodecanoyl-sn-glycerol 3-phosphate → 1,2-Diacyl-sn-glycerol (didodecanoyl, n-C12:0) + Phosphate  (periplasm)

76. Phospholipase A2 (phosphatidate, n-C12:0) (periplasm), EC 3.1.1.4
   H2O + 1,2-didodecanoyl-sn-glycerol 3-phosphate → 1-dodecanoyl-sn-glycerol 3-phosphate + Dodecanoate (n-C12:0) + H+  (periplasm)

77. Lysophospholipase L1 (2-acylglycerophosphotidate, n-C12:0) (periplasm), EC 3.1.1.5
   1-dodecanoyl-sn-glycerol 3-phosphate + H2O → Dodecanoate (n-C12:0) + Glycerol 3-phosphate + H+  (periplasm)
   Genes: WP_009164912.1

78. Cardiolipin synthase (periplasmic, n-C14:0)
   2 Phosphatidylglycerol (ditetradecanoyl, n-C14:0) ⇌ Cardiolipin (tetratetradecanoyl, n-C14:0) + Glycerol  (periplasm)
   Genes: WP_009164209.1

79. Cardiolipin hydrolase (periplasm, n-C14:0)
   Cardiolipin (tetratetradecanoyl, n-C14:0) + H2O → H+ + 1,2-ditetradecanoyl-sn-glycerol 3-phosphate + Phosphatidylglycerol (ditetradecanoyl, n-C14:0)  (periplasm)

80. Phosphatidate phosphatase (periplasmic, n-C14:0)
   H2O + 1,2-ditetradecanoyl-sn-glycerol 3-phosphate → 1,2-Diacyl-sn-glycerol (ditetradecanoyl, n-C14:0) + Phosphate  (periplasm)

81. Phospholipase A2 (phosphatidate, n-C14:0) (periplasm), EC 3.1.1.4
   H2O + 1,2-ditetradecanoyl-sn-glycerol 3-phosphate → 1-tetradecanoyl-sn-glycerol 3-phosphate + H+ + Tetradecanoate (n-C14:0)  (periplasm)

82. Lysophospholipase L1 (2-acylglycerophosphotidate, n-C14:0) (periplasm), EC 3.1.1.5
   1-tetradecanoyl-sn-glycerol 3-phosphate + H2O → Glycerol 3-phosphate + H+ + Tetradecanoate (n-C14:0)  (periplasm)
   Genes: WP_009164912.1

83. Cardiolipin synthase (periplasmic, n-C14:1)
   2 Phosphatidylglycerol (ditetradec-7-enoyl, n-C14:1) ⇌ Cardiolipin (tetratetradec-7-enoyl, n-C14:1) + Glycerol  (periplasm)
   Genes: WP_009164209.1

84. Cardiolipin hydrolase (periplasm, n-C14:1)
   Cardiolipin (tetratetradec-7-enoyl, n-C14:1) + H2O → H+ + 1,2-ditetradec-7-enoyl-sn-glycerol 3-phosphate + Phosphatidylglycerol (ditetradec-7-enoyl, n-C14:1)  (periplasm)

85. Phosphatidate phosphatase (periplasmic, n-C14:1)
   H2O + 1,2-ditetradec-7-enoyl-sn-glycerol 3-phosphate → 1,2-Diacyl-sn-glycerol (ditetradec-7-enoyl, n-C14:1) + Phosphate  (periplasm)

86. Phospholipase A2 (phosphatidate, n-C14:1) (periplasm), EC 3.1.1.4
   H2O + 1,2-ditetradec-7-enoyl-sn-glycerol 3-phosphate → 1-tetradec-7-enoyl-sn-glycerol 3-phosphate + H+ + Tetradecenoate (n-C14:1)  (periplasm)

87. Lysophospholipase L1 (2-acylglycerophosphotidate, n-C14:1) (periplasm), EC 3.1.1.5
   1-tetradec-7-enoyl-sn-glycerol 3-phosphate + H2O → Glycerol 3-phosphate + H+ + Tetradecenoate (n-C14:1)  (periplasm)
   Genes: WP_009164912.1

88. Phospholipase A1 (phosphatidylglycerol, n-C14:1) (periplasm)
   H2O + Phosphatidylglycerol (ditetradec-7-enoyl, n-C14:1) → 2-Acyl-sn-glycero-3-phosphoglycerol (n-C14:1) + H+ + Tetradecenoate (n-C14:1)  (periplasm)

89. Cardiolipin synthase (periplasmic, n-C16:0)
   2 Phosphatidylglycerol (dihexadecanoyl, n-C16:0) ⇌ Cardiolipin (tetrahexadecanoyl, n-C16:0) + Glycerol  (periplasm)
   Genes: WP_009164209.1

90. Cardiolipin hydrolase (periplasm, n-C16:0)
   Cardiolipin (tetrahexadecanoyl, n-C16:0) + H2O → H+ + 1,2-dihexadecanoyl-sn-glycerol 3-phosphate + Phosphatidylglycerol (dihexadecanoyl, n-C16:0)  (periplasm)

91. Phosphatidate phosphatase (periplasmic, n-C16:0), EC 3.1.3.4
   H2O + 1,2-dihexadecanoyl-sn-glycerol 3-phosphate → 1,2-Diacyl-sn-glycerol (dihexadecanoyl, n-C16:0) + Phosphate  (periplasm)

92. Phospholipase A2 (phosphatidate, n-C16:0) (periplasm), EC 3.1.1.4
   H2O + 1,2-dihexadecanoyl-sn-glycerol 3-phosphate → 1-hexadecanoyl-sn-glycerol 3-phosphate + H+ + Hexadecanoate (n-C16:0)  (periplasm)

93. Lysophospholipase L1 (2-acylglycerophosphotidate, n-C16:0) (periplasm), EC 3.1.1.5
   1-hexadecanoyl-sn-glycerol 3-phosphate + H2O → Glycerol 3-phosphate + H+ + Hexadecanoate (n-C16:0)  (periplasm)
   Genes: WP_009164912.1

94. Cardiolipin synthase (periplasmic, n-C16:1)
   2 Phosphatidylglycerol (dihexadec-9-enoyl, n-C16:1) ⇌ Cardiolipin (tetrahexadec-9-enoyl, n-C16:1) + Glycerol  (periplasm)
   Genes: WP_009164209.1

95. Cardiolipin hydrolase (periplasm, n-C16:1)
   Cardiolipin (tetrahexadec-9-enoyl, n-C16:1) + H2O → H+ + 1,2-dihexadec-9-enoyl-sn-glycerol 3-phosphate + Phosphatidylglycerol (dihexadec-9-enoyl, n-C16:1)  (periplasm)

96. Phosphatidate phosphatase (periplasmic, n-C16:1)
   H2O + 1,2-dihexadec-9-enoyl-sn-glycerol 3-phosphate → 1,2-Diacyl-sn-glycerol (dihexadec-9-enoyl, n-C16:1) + Phosphate  (periplasm)

97. Phospholipase A2 (phosphatidate, n-C16:1) (periplasm)
   H2O + 1,2-dihexadec-9-enoyl-sn-glycerol 3-phosphate → 1-hexadec-9-enoyl-sn-glycerol 3-phosphate + H+ + Hexadecenoate (n-C16:1)  (periplasm)

98. Lysophospholipase L1 (2-acylglycerophosphotidate, n-C16:1) (periplasm)
   1-hexadec-9-enoyl-sn-glycerol 3-phosphate + H2O → Glycerol 3-phosphate + H+ + Hexadecenoate (n-C16:1)  (periplasm)
   Genes: WP_009164912.1

99. Cardiolipin synthase (periplasmic, n-C18:0)
   2 Phosphatidylglycerol (dioctadecanoyl, n-C18:0) ⇌ Cardiolipin (tetraoctadecanoyl, n-C18:0) + Glycerol  (periplasm)
   Genes: WP_009164209.1

100. Cardiolipin hydrolase (periplasm, n-C18:0)
   Cardiolipin (tetraoctadecanoyl, n-C18:0) + H2O → H+ + 1,2-dioctadecanoyl-sn-glycerol 3-phosphate + Phosphatidylglycerol (dioctadecanoyl, n-C18:0)  (periplasm)

101. Phosphatidate phosphatase (periplasmic, n-C18:0)
   H2O + 1,2-dioctadecanoyl-sn-glycerol 3-phosphate → 1,2-Diacyl-sn-glycerol (dioctadecanoyl, n-C18:0) + Phosphate  (periplasm)

102. Phospholipase A2 (phosphatidate, n-C18:0) (periplasm), EC 3.1.1.4
   H2O + 1,2-dioctadecanoyl-sn-glycerol 3-phosphate → 1-octadecanoyl-sn-glycerol 3-phosphate + H+ + Octadecanoate (n-C18:0)  (periplasm)

103. Lysophospholipase L1 (2-acylglycerophosphotidate, n-C18:0) (periplasm), EC 3.1.1.5
   1-octadecanoyl-sn-glycerol 3-phosphate + H2O → Glycerol 3-phosphate + H+ + Octadecanoate (n-C18:0)  (periplasm)
   Genes: WP_009164912.1

104. Cardiolipin synthase (periplasmic, n-C18:1)
   2 Phosphatidylglycerol (dioctadec-11-enoyl, n-C18:1) ⇌ Cardiolipin (tetraoctadec-11-enoyl, n-C18:1) + Glycerol  (periplasm)
   Genes: WP_009164209.1

105. Cardiolipin hydrolase (periplasm, n-C18:1)
   Cardiolipin (tetraoctadec-11-enoyl, n-C18:1) + H2O → H+ + 1,2-dioctadec-11-enoyl-sn-glycerol 3-phosphate + Phosphatidylglycerol (dioctadec-11-enoyl, n-C18:1)  (periplasm)

106. Phosphatidate phosphatase (periplasmic, n-C18:1)
   H2O + 1,2-dioctadec-11-enoyl-sn-glycerol 3-phosphate → 1,2-Diacyl-sn-glycerol (dioctadec-11-enoyl, n-C18:1) + Phosphate  (periplasm)

107. Phospholipase A2 (phosphatidate, n-C18:1) (periplasm)
   H2O + 1,2-dioctadec-11-enoyl-sn-glycerol 3-phosphate → 1-octadec-11-enoyl-sn-glycerol 3-phosphate + H+ + Octadecenoate (n-C18:1)  (periplasm)

108. Lysophospholipase L1 (2-acylglycerophosphotidate, n-C18:1) (periplasm)
   1-octadec-11-enoyl-sn-glycerol 3-phosphate + H2O → Glycerol 3-phosphate + H+ + Octadecenoate (n-C18:1)  (periplasm)
   Genes: WP_009164912.1

109. Phosphatidylglycerol phosphate phosphatase (periplasm, n-C14:0)
   H2O + Phosphatidylglycerophosphate (ditetradecanoyl, n-C14:0) → Phosphatidylglycerol (ditetradecanoyl, n-C14:0) + Phosphate  (periplasm)
   Genes: MWL86_RS00215 [WP_009164098_1]

110. Phosphatidylglycerol phosphate phosphatase (periplasm, n-C14:1)
   H2O + Phosphatidylglycerophosphate (ditetradec-7-enoyl, n-C14:1) → Phosphatidylglycerol (ditetradec-7-enoyl, n-C14:1) + Phosphate  (periplasm)
   Genes: MWL86_RS00215 [WP_009164098_1]

111. Phosphatidylglycerol phosphate phosphatase (periplasm, n-C16:0), EC 3.1.3.27
   H2O + Phosphatidylglycerophosphate (dihexadecanoyl, n-C16:0) → Phosphatidylglycerol (dihexadecanoyl, n-C16:0) + Phosphate  (periplasm)
   Genes: MWL86_RS00215 [WP_009164098_1]

112. Phosphatidylglycerol phosphate phosphatase (periplasm, n-C16:1), EC 3.1.3.27
   H2O + Phosphatidylglycerophosphate (dihexadec-9-enoyl, n-C16:1) → Phosphatidylglycerol (dihexadec-9-enoyl, n-C16:1) + Phosphate  (periplasm)
   Genes: MWL86_RS00215 [WP_009164098_1]

113. Phosphatidylglycerol phosphate phosphatase (periplasm, n-C18:0), EC 3.1.3.27
   H2O + Phosphatidylglycerophosphate (dioctadecanoyl, n-C18:0) → Phosphatidylglycerol (dioctadecanoyl, n-C18:0) + Phosphate  (periplasm)
   Genes: MWL86_RS00215 [WP_009164098_1]

114. Phosphatidylglycerol phosphate phosphatase (periplasm, n-C18:1), EC 3.1.3.27
   H2O + Phosphatidylglycerophosphate (dioctadec-11-enoyl, n-C18:1) → Phosphatidylglycerol (dioctadec-11-enoyl, n-C18:1) + Phosphate  (periplasm)
   Genes: MWL86_RS00215 [WP_009164098_1]

115. Phospholipase A2 (phosphatidylethanolamine, n-C12:0) (periplasm)
   H2O + Phosphatidylethanolamine (didodecanoyl, n-C12:0) → 1-Acyl-sn-glycero-3-phosphoethanolamine (n-C12:0) + Dodecanoate (n-C12:0) + H+  (periplasm)

116. Lysophospholipase L1 (2-acylglycerophosphoethanolamine, n-C12:0) (periplasm)
   1-Acyl-sn-glycero-3-phosphoethanolamine (n-C12:0) + H2O → Dodecanoate (n-C12:0) + Sn-Glycero-3-phosphoethanolamine + H+  (periplasm)
   Genes: WP_009164912.1

117. Phospholipase A2 (phosphatidylethanolamine, n-C14:0) (periplasm)
   H2O + Phosphatidylethanolamine (ditetradecanoyl, n-C14:0) → 1-Acyl-sn-glycero-3-phosphoethanolamine (n-C14:0) + H+ + Tetradecanoate (n-C14:0)  (periplasm)

118. Lysophospholipase L1 (2-acylglycerophosphoethanolamine, n-C14:0) (periplasm)
   1-Acyl-sn-glycero-3-phosphoethanolamine (n-C14:0) + H2O → Sn-Glycero-3-phosphoethanolamine + H+ + Tetradecanoate (n-C14:0)  (periplasm)
   Genes: WP_009164912.1

119. Phospholipase A2 (phosphatidylethanolamine, n-C14:1) (periplasm)
   H2O + Phosphatidylethanolamine (ditetradec-7-enoyl, n-C14:1) → 1-Acyl-sn-glycero-3-phosphoethanolamine (n-C14:1) + H+ + Tetradecenoate (n-C14:1)  (periplasm)

120. Lysophospholipase L1 (2-acylglycerophosphoethanolamine, n-C14:1) (periplasm)
   1-Acyl-sn-glycero-3-phosphoethanolamine (n-C14:1) + H2O → Sn-Glycero-3-phosphoethanolamine + H+ + Tetradecenoate (n-C14:1)  (periplasm)
   Genes: WP_009164912.1

121. Phospholipase A2 (phosphatidylethanolamine, n-C16:0) (periplasm)
   H2O + Phosphatidylethanolamine (dihexadecanoyl, n-C16:0) → 1-Acyl-sn-glycero-3-phosphoethanolamine (n-C16:0) + H+ + Hexadecanoate (n-C16:0)  (periplasm)

122. Lysophospholipase L1 (2-acylglycerophosphoethanolamine, n-C16:0) (periplasm)
   1-Acyl-sn-glycero-3-phosphoethanolamine (n-C16:0) + H2O → Sn-Glycero-3-phosphoethanolamine + H+ + Hexadecanoate (n-C16:0)  (periplasm)
   Genes: WP_009164912.1

123. Phospholipase A2 (phosphatidylethanolamine, n-C18:0) (periplasm)
   H2O + Phosphatidylethanolamine (dioctadecanoyl, n-C18:0) → 1-Acyl-sn-glycero-3-phosphoethanolamine (n-C18:0) + H+ + Octadecanoate (n-C18:0)  (periplasm)

124. Lysophospholipase L1 (2-acylglycerophosphoethanolamine, n-C18:0) (periplasm)
   1-Acyl-sn-glycero-3-phosphoethanolamine (n-C18:0) + H2O → Sn-Glycero-3-phosphoethanolamine + H+ + Octadecanoate (n-C18:0)  (periplasm)
   Genes: WP_009164912.1

Subsystem: Glycerophospholipid metabolism